Geraniol degradation in Escherichia coli KTE212
Subsystem of AGORA2 Escherichia coli KTE212, a genome-scale metabolic model of Escherichia coli KTE212, version 2.01. It holds 4 reactions and 8 genes.

1. geranyl-diphosphate diphosphate-lyase [(3R)-linalool-forming] (GDPDPL)
   Geranyl diphosphate + H2O <=> (3R)-Linalool + Diphosphate  (cytosol)
   Genes: WP_000424181.1 or A15Y_RS16740

2. geranial:NAD+ oxidoreductase (GRNLOR)
   H2O + NAD+ + trans-Citral <=> Geranic acid + 2 H+ + NADH  (cytosol)
   Genes: WP_000799956.1 or A15Y_RS04380

3. 3-hydroxy-5-methylhex-4-enoyl-CoA:NAD+ oxidoreductase (HMHOR)
   3-Hydroxy-5-methylhex-4-enoyl-CoA + NAD+ <=> 5-Methyl-3-oxo-4-hexenoyl-CoA + H+ + NADH  (cytosol)
   Genes: A15Y_RS02365 or A15Y_RS09580

4. 3-hydroxy-3-(4-methylpent-3-en-1-yl)glutaryl-CoA acetate-lyase (HMPGCOAAL)
   3-Hydroxy-3-(4-methylpent-3-en-1-yl)glutaryl-CoA <=> 7-Methyl-3-oxo-6-octenoyl-CoA + Acetate  (cytosol)
   Genes: WP_000224714.1 or A15Y_RS05390

Genes: WP_000424181.1, A15Y_RS16740, WP_000799956.1, A15Y_RS04380, A15Y_RS02365, A15Y_RS09580, WP_000224714.1, A15Y_RS05390